One subsystem of D2M19 (xinsun12/ChemostatModel_ModularDenitrification_clean), a genome-scale metabolic model of an organism or community that the file does not name: 15 reactions and 21 genes.
The model file names no subsystems; reactions are grouped by the subsystem or pathway that their identifiers have in BiGG, VMH, KEGG or MetaCyc, so a group may be only a fragment of its pathway.

1. Enolase, EC 4.2.1.11
   D-Glycerate 2-phosphate <-> H2O + Phosphoenolpyruvate  (cytosol)
   Genes: SEED_fig_6666666_289150_peg_1853 or SEED_fig_6666666_289150_peg_3407

2. Pyruvate kinase, EC 2.7.1.40
   ADP + H+ + Phosphoenolpyruvate -> ATP + Pyruvate  (cytosol)
   Genes: SEED_fig_6666666_289150_peg_1870 or SEED_fig_6666666_289150_peg_1914

3. Pyruvate dehydrogenase, EC 2.3.1.12
   Coenzyme A + Nicotinamide adenine dinucleotide + Pyruvate -> Acetyl-CoA + CO2 + Nicotinamide adenine dinucleotide - reduced  (cytosol)
   Genes: SEED_fig_6666666_289150_peg_3202 or (SEED_fig_6666666_289150_peg_3202 and SEED_fig_6666666_289150_peg_3203) or (SEED_fig_6666666_289150_peg_3202 and SEED_fig_6666666_289150_peg_427) or (SEED_fig_6666666_289150_peg_3443 and SEED_fig_6666666_289150_peg_427) or (SEED_fig_6666666_289150_peg_3202 and SEED_fig_6666666_289150_peg_3203 and SEED_fig_6666666_289150_peg_3791)

4. Phosphoenolpyruvate synthase, EC 2.7.9.2
   ATP + H2O + Pyruvate -> AMP + 2 H+ + Phosphoenolpyruvate + Phosphate  (cytosol)
   Genes: SEED_fig_6666666_289150_peg_1933

5. Glycine-cleavage complex, EC 1.8.1.4
   Nicotinamide adenine dinucleotide + Dihydrolipolprotein -> H+ + Nicotinamide adenine dinucleotide - reduced + Lipoylprotein  (cytosol)
   Genes: SEED_fig_6666666_289150_peg_427

6. Hexokinase (D-glucose:ATP), EC 2.7.1.2
   ATP + D-Glucose -> ADP + D-Glucose 6-phosphate + H+  (cytosol)

7. Glucose-6-phosphate isomerase, EC 5.3.1.9
   D-Glucose 6-phosphate <-> D-Fructose 6-phosphate  (cytosol)
   Genes: SEED_fig_6666666_289150_peg_30

8. Phosphofructokinase, EC 2.7.1.11
   ATP + D-Fructose 6-phosphate -> ADP + D-Fructose 1,6-bisphosphate + H+  (cytosol)
   Genes: SEED_fig_6666666_289150_peg_2411

9. Fructose-bisphosphate aldolase, EC 4.1.2.13
   D-Fructose 1,6-bisphosphate <-> Dihydroxyacetone phosphate + Glyceraldehyde 3-phosphate  (cytosol)
   Genes: SEED_fig_6666666_289150_peg_3574

10. Triose-phosphate isomerase, EC 5.3.1.1
   Dihydroxyacetone phosphate <-> Glyceraldehyde 3-phosphate  (cytosol)
   Genes: SEED_fig_6666666_289150_peg_1852 or SEED_fig_6666666_289150_peg_3225

11. Glyceraldehyde-3-phosphate dehydrogenase, EC 1.2.1.59
   Glyceraldehyde 3-phosphate + Nicotinamide adenine dinucleotide + Phosphate <-> 3-Phospho-D-glyceroyl phosphate + H+ + Nicotinamide adenine dinucleotide - reduced  (cytosol)
   Genes: SEED_fig_6666666_289150_peg_1869 or SEED_fig_6666666_289150_peg_1996 or SEED_fig_6666666_289150_peg_887

12. Glyceraldehyde-3-phosphate dehydrogenase (NAD(P)+) (phosphorylating), EC 1.2.1.59
   3-Phospho-D-glyceroyl phosphate + H+ + Nicotinamide adenine dinucleotide phosphate - reduced -> Glyceraldehyde 3-phosphate + Nicotinamide adenine dinucleotide phosphate + Phosphate  (cytosol)
   Genes: SEED_fig_6666666_289150_peg_887

13. Phosphoglycerate kinase, EC 2.7.2.3
   3-Phospho-D-glycerate + ATP <-> 3-Phospho-D-glyceroyl phosphate + ADP  (cytosol)
   Genes: SEED_fig_6666666_289150_peg_1852 or SEED_fig_6666666_289150_peg_3575

14. Fructose-bisphosphatase, EC 3.1.3.11
   D-Fructose 1,6-bisphosphate + H2O -> D-Fructose 6-phosphate + Phosphate  (cytosol)

15. Phosphoglycerate mutase, EC 5.4.2.12
   D-Glycerate 2-phosphate <-> 3-Phospho-D-glycerate  (cytosol)
   Genes: SEED_fig_6666666_289150_peg_3163 or SEED_fig_6666666_289150_peg_64

Genes: SEED_fig_6666666_289150_peg_1853, SEED_fig_6666666_289150_peg_3407, SEED_fig_6666666_289150_peg_3574, SEED_fig_6666666_289150_peg_1869, SEED_fig_6666666_289150_peg_1996, SEED_fig_6666666_289150_peg_887, SEED_fig_6666666_289150_peg_427, SEED_fig_6666666_289150_peg_3202, SEED_fig_6666666_289150_peg_3203, SEED_fig_6666666_289150_peg_3443, SEED_fig_6666666_289150_peg_3791, SEED_fig_6666666_289150_peg_2411, SEED_fig_6666666_289150_peg_30, SEED_fig_6666666_289150_peg_1852, SEED_fig_6666666_289150_peg_3575, SEED_fig_6666666_289150_peg_3163, SEED_fig_6666666_289150_peg_64, SEED_fig_6666666_289150_peg_1933, SEED_fig_6666666_289150_peg_1870, SEED_fig_6666666_289150_peg_1914, SEED_fig_6666666_289150_peg_3225

Subsystem: Glycolysis / Gluconeogenesis